Path2Models BMID000000142038: Glutathione metabolism
Organism: Blochmannia vafer (strain BVAF)
4 reactions and 3 genes.
The model assigns no subsystems; reactions are grouped by the KEGG pathway of their KEGG reaction, so a group may be only a fragment of its pathway. Arrows are two-way because the pipeline did not curate directions.

1. 6-phospho-D-gluconate:NADP+ 2-oxidoreductase (decarboxylating), EC 1.1.1.-, 1.1.1.44
   CO(2) + D-ribulose 5-phosphate(2-) + NADPH <-> 6-phosphonatooxy-D-gluconate + NADP(+)  (intracellular)
   Genes: BVAF_471

2. D-glucose-6-phosphate:NADP+ 1-oxidoreductase, EC 1.1.1.49
   H(+) + 6-O-phosphono-D-glucono-1,5-lactone + NADPH <-> NADP(+) + beta-D-glucose 6-phosphate(2-)  (intracellular)
   Genes: BVAF_450

3. L-cysteinylglycine dipeptidase, EC 3.4.11.1, 3.4.11.2, 3.4.11.23, 3.4.13.-, 3.4.13.18, 3.4.13.3
   H2O + L-cysteinylglycine <-> glycine + L-cysteine zwitterion  (intracellular)
   Genes: BVAF_034

4. R04951, EC 3.4.11.1, 3.4.11.2, 3.4.11.23, 3.4.13.-
   H2O + R-S-Cysteinylglycine <-> S-alkyl-L-cysteine + glycine  (intracellular)
   Genes: BVAF_034

Genes: BVAF_471, BVAF_450, BVAF_034